AGORA2 Bacillus cereus BAG1O 3: Isoquinoline alkaloid biosynthesis
Organism: Bacillus cereus BAG1O 3
3 reactions and 4 genes.

1. S-Adenosyl-L-methionine:unsaturated-phospholipid methyltransferase (SALMMT)
   S-Adenosyl-L-methionine + Phospholipid olefinic fatty acid ⇌ S-Adenosyl-L-homocysteine + proton + Phospholipid methylene fatty acid  (cytosol)
   Genes: WP_001187668.1 or ICA_RS16760

2. S-Adenosyl-L-methionine: Avermectin B2a aglycone methyltransferase (SAMAMAMT)
   Avermectin B2a aglycone + S-Adenosyl-L-methionine ⇌ S-Adenosyl-L-homocysteine + Avermectin A2a aglycone + proton  (cytosol)
   Genes: WP_000444386.1 or ICA_RS18195

3. S-adenosyl-L-homocysteine:Norgalanthamine N-methyltransferase (SAMCYSMT)
   S-Adenosyl-L-methionine + Epinorgalanthamine ⇌ S-Adenosyl-L-homocysteine + Galanthamine + proton  (cytosol)
   Genes: ICA_RS18195 or WP_000444386.1